Streptomycin biosynthesis in Geobacter sp. (strain M18)
Subsystem of Path2Models BMID000000140401, a genome-scale metabolic model of Geobacter sp. (strain M18). It holds 7 reactions and 13 genes.
The model assigns no subsystems; reactions are grouped by the KEGG pathway of their KEGG reaction, so a group may be only a fragment of its pathway. Arrows are two-way because the pipeline did not curate directions.

- H(+) + beta-D-glucose 6-phosphate(2-) + ADP <=> ATP + D-glucopyranose in the intracellular. ATP:D-glucose 6-phosphotransferase (EC 2.7.1.1, 2.7.1.2), encoded by GM18_1183 or GM18_2199.
- H(+) + dTDP-4-dehydro-6-deoxy-L-mannose(2-) + NADPH <=> NADP(+) + dTDP-6-deoxy-beta-L-mannose in the intracellular. dTDP-6-deoxy-L-talose:NADP+ 4-oxidoreductase (EC 1.1.1.133, 1.1.1.134), encoded by GM18_3423 or MetaCyc_GHZL_3478_MONOMER.
- dTDP-4-dehydro-6-deoxy-L-mannose(2-) <=> dTDP-4-dehydro-6-deoxy-alpha-D-glucose in the intracellular. dTDP-4-dehydro-6-deoxy-D-glucose 3,5-epimerase (EC 5.1.3.13), encoded by GM18_2321.
- H2O + dTDP-4-dehydro-6-deoxy-alpha-D-glucose <=> dTDP-alpha-D-glucose in the intracellular. dTDPglucose 4,6-hydro-lyase (EC 4.2.1.46), encoded by GM18_1943 or GM18_3424 or MetaCyc_GHZL_3479_MONOMER.
- H(+) + diphosphate(3-) + dTDP-alpha-D-glucose <=> H(+) + dTTP(3-) + alpha-D-glucose 1-phosphate(2-) in the intracellular. dTTP:alpha-D-glucose-1-phosphate thymidylyltransferase (EC 2.7.7.24, 2.7.7.33), encoded by GM18_2322 or MetaCyc_GHZL_2367_MONOMER.
- beta-D-glucose 6-phosphate(2-) <=> 1D-myo-inositol 3-phosphate(2-) in the intracellular. 1D-myo-inositol-3-phosphate lyase (isomerizing) (EC 5.5.1.4), no gene assigned.
- H2O + 1D-myo-inositol 3-phosphate(2-) <=> myo-inositol + phosphate in the intracellular. 1D-myo-Inositol 3-phosphate phosphohydrolase (EC 3.1.3.25), encoded by GM18_1345 or MetaCyc_GHZL_1379_MONOMER or MetaCyc_GHZL_1794_MONOMER.

Genes: GM18_1183, GM18_2199, GM18_1345, MetaCyc_GHZL_1379_MONOMER, MetaCyc_GHZL_1794_MONOMER, GM18_3423, MetaCyc_GHZL_3478_MONOMER, GM18_2321, GM18_1943, GM18_3424, MetaCyc_GHZL_3479_MONOMER, GM18_2322, MetaCyc_GHZL_2367_MONOMER